Reactions with no subsystem in Acinetobacter baumannii strain 470.1576
Subsystem of iCN718 strain model 470.1576, a genome-scale metabolic model of Acinetobacter baumannii strain 470.1576. It holds 67 reactions and 29 genes.

1. Mannose 1 phosphate guanylyltransferase (MAN1PT), EC 2.7.7.13
   GTP C10H12N5O14P3 + H+ + D-Mannose 1-phosphate <=> GDP-D-mannose + Diphosphate  (cytosol)

2. EXOPOLYS
   2.794 DTDP-L-rhamnose + 0.265 GDP-D-mannose + 2.117 D-Glucose => 2.794 DTDP C10H13N2O11P2 + 0.265 UDP C9H11N2O12P2  (cytosol)

3. UMP kinase (UMPK), EC 2.7.4.14, 2.7.4.22, 2.7.4.4
   ATP C10H12N5O13P3 + UMP C9H11N2O9P <=> ADP C10H12N5O10P2 + UDP C9H11N2O12P2  (cytosol)
   Genes: ABAYE2062 or ABAYE1577

4. Hydroxypyruvate isomerase (HPYRI), EC 5.3.1.22
   Hydroxypyruvate <=> 2-Hydroxy-3-oxopropanoate  (cytosol)
   Genes: ABAYE3188

5. L-aspartate oxidase (ASPO1), EC 1.4.3.16, 1.4.3.2
   L-Aspartate + H2O + O2 => Hydrogen peroxide + Ammonium + Oxaloacetate  (cytosol)
   Genes: ABAYE0935

6. Coproporphyrinogen oxidase (O2 required) (CPPPGO), EC 1.3.3.3
   Coproporphyrinogen III + 2 H+ + O2 => 2 CO2 + 2 H2O + Protoporphyrinogen IX  (cytosol)
   Genes: ABAYE0378

7. Acetate transporter (ACtr)
   Acetate [extracellular space] => Acetate [cytosol]

8. Inorganic phosphate exchange, diffusion (PIt)
   Phosphate [cytosol] => Phosphate [extracellular space]
   Genes: ABAYE2820

9. 2-dehydro-3-deoxy-phosphogluconate aldolase (DDPGA), EC 4.1.3.16, 4.1.3.42
   4 Hydroxy 2 oxoglutarate C5H4O6 <=> Glyoxylate + Pyruvate  (cytosol)
   Genes: ABAYE3280

10. Glycolate dehydrogenase (NAD) (GLYCLTDx), EC 1.1.1.26, 1.1.1.29, 1.1.1.79
   Glyoxylate + H+ + Nicotinamide adenine dinucleotide - reduced <=> Glycolate C2H3O3 + Nicotinamide adenine dinucleotide  (cytosol)

11. Glycolate dehydrogenase (NADP) (GLYCLTDy), EC 1.1.1.79
   Glyoxylate + H+ + Nicotinamide adenine dinucleotide phosphate - reduced <=> Glycolate C2H3O3 + Nicotinamide adenine dinucleotide phosphate  (cytosol)

12. Methylisocitrate lyase (MCITL2), EC 4.1.3.30
   Methylisocitrate <=> Pyruvate + Succinate  (cytosol)
   Genes: ABAYE3793

13. Acetolactate synthase (step 2) (ACLSb)
   2-(alpha-Hydroxyethyl)thiamine diphosphate + Pyruvate => (S)-2-Acetolactate + Thiamine diphosphate  (cytosol)
   Genes: (ABAYE2836 or ABAYE3239 or ABAYE3240) or ABAYE1030 or ABAYE0157 or (ABAYE1947 and ABAYE1948)

14. PDC
   2-(alpha-Hydroxyethyl)thiamine diphosphate <=> Acetaldehyde + Thiamine diphosphate  (cytosol)
   Genes: ABAYE1030

15. GGTP1
   5-l-glutamyl-peptide + Taurine C2H7NO3S => 5-l-glutamyl-taurine + Peptide  (cytosol)
   Genes: ABAYE2905

16. GGTP2
   5-l-glutamyl-peptide + Se-methylselenocysteine => Gamma-gamma-se-methylselenocysteine + Peptide  (cytosol)
   Genes: ABAYE2905

17. (3R)-3-Hydroxybutanoyl-CoA hydro-lyase (HBCHLR), EC 4.2.1.55
   (R)-3-Hydroxybutyryl-CoA <=> Crotonoyl-CoA + H2O  (cytosol)
   Genes: ABAYE2836 or ABAYE3239 or ABAYE3240

18. Valine transaminase (VALTA), EC 2.6.1.42, 2.6.1.6
   2-Oxoglutarate + L-Valine <=> 3-Methyl-2-oxobutanoate + L-Glutamate  (cytosol)
   Genes: ABAYE0483

19. PROTEIN
   0.488 L-Alanine + 0.281 L-Arginine + 0.229 L-Asparagine + 0.229 L-Aspartate + 40 ATP C10H12N5O13P3 + 0.087 L-Cysteine + 0.25 L-Glutamine + 0.25 L-Glutamate + 0.582 Glycine + 0.09 L-Histidine + 0.276 L-Isoleucine + 0.428 L-Leucine + 0.326 L-Lysine + 0.146 L-Methionine + 0.176 L-Phenylalanine + 0.21 L-Proline + 0.205 L-Serine + 0.241 L-Threonine + 0.054 L-Tryptophan + 0.131 L-Tyrosine + 0.402 L-Valine => 40 ADP C10H12N5O10P2 + 40 Phosphate + protein  (cytosol)

20. MTAM_1
   5-Formyltetrahydrofolate + 2 H+ <=> H2O + 5,10-Methenyltetrahydrofolate  (cytosol)

21. Sodium transport (uniport) (NAt)
   Sodium [extracellular space] <=> Sodium [cytosol]

22. O2 transport  diffusion (O2t)
   O2 [extracellular space] <=> O2 [cytosol]

23. Undecaprenyl diphosphate synthase (UDCPDPS), EC 2.5.1, 2.5.1.31, 2.5.1.
   Farnesyl diphosphate + 8 Isopentenyl diphosphate => 8 Diphosphate + Undecaprenyl diphosphate  (cytosol)

24. 4-(cytidine 5'-diphospho)-2-C-methyl-D-erythritol kinase (CDPMEK), EC 2.7.1.148
   4-(cytidine 5'-diphospho)-2-C-methyl-D-erythritol + ATP C10H12N5O13P3 => 2-phospho-4-(cytidine 5'-diphospho)-2-C-methyl-D-erythritol + ADP C10H12N5O10P2 + H+  (cytosol)

25. Isopentenyl-diphosphate D-isomerase (IPDDI), EC 5.3.3.2
   Isopentenyl diphosphate => Dimethylallyl diphosphate  (cytosol)

26. 1-hydroxy-2-methyl-2-(E)-butenyl 4-diphosphate reductase (dmpp) (DMPPS), EC 1.17.1.2
   1-hydroxy-2-methyl-2-(E)-butenyl 4-diphosphate + H+ + Nicotinamide adenine dinucleotide - reduced => Dimethylallyl diphosphate + H2O + Nicotinamide adenine dinucleotide  (cytosol)

27. ATP synthase (four protons for one ATP) (ATPS4r), EC 3.6.3.14
   ADP C10H12N5O10P2 [cytosol] + 4 H+ [extracellular space] + Phosphate [cytosol] <=> ATP C10H12N5O13P3 [cytosol] + H2O [cytosol] + 3 H+ [cytosol]

28. PYR5CD2
   1-Pyrroline-5-carboxylate + 2 H2O + Nicotinamide adenine dinucleotide phosphate => L-Glutamate + H+ + Nicotinamide adenine dinucleotide - reduced  (cytosol)

29. L arabinoase extracellular transport (ARAB_Lt)
   L-Arabinose [extracellular space] => L-Arabinose [cytosol]

30. D-galactose transport via ABC system (GALabc), EC 3.6.3.17
   ATP C10H12N5O13P3 [cytosol] + D-Galactose [extracellular space] + H2O [cytosol] => ADP C10H12N5O10P2 [cytosol] + D-Galactose [cytosol] + H+ [cytosol] + Phosphate [cytosol]

31. Mannose transport via ABC transporter (MANabc)
   ATP C10H12N5O13P3 [cytosol] + H2O [cytosol] + D-Mannose [extracellular space] => ADP C10H12N5O10P2 [cytosol] + H+ [cytosol] + D-Mannose [cytosol] + Phosphate [cytosol]

32. Glycerol transport via channel (GLYCt)
   Glycerol [cytosol] => Glycerol [extracellular space]

33. D xylose reversible transport (XYLt)
   D-Xylose [extracellular space] => D-Xylose [cytosol]

34. D-ribose transport via ABC system (RIBabc), EC 3.6.3.17
   ATP C10H12N5O13P3 [cytosol] + H2O [cytosol] + D-Ribose [extracellular space] => ADP C10H12N5O10P2 [cytosol] + H+ [cytosol] + Phosphate [cytosol] + D-Ribose [cytosol]

35. L-rhamnose transport (ATP-dependent) (RMNabc)
   ATP C10H12N5O13P3 [cytosol] + H2O [cytosol] + L-Rhamnose [extracellular space] => ADP C10H12N5O10P2 [cytosol] + H+ [cytosol] + Phosphate [cytosol] + L-Rhamnose [cytosol]

36. D-aspartate transport, extracellular (ASPDTDe)
   D-Aspartate [cytosol] => D-Aspartate [extracellular space]

37. Maltotriose transport via ABC system (MALTTRabc), EC 3.6.3
   ATP C10H12N5O13P3 [cytosol] + H2O [cytosol] + Maltotriose C18H32O16 [extracellular space] => ADP C10H12N5O10P2 [cytosol] + H+ [cytosol] + Maltotriose C18H32O16 [cytosol] + Phosphate [cytosol]

38. Inositol transport in via ABC transport (INSTabc)
   ATP C10H12N5O13P3 [cytosol] + H2O [cytosol] + Myo-Inositol [extracellular space] => ADP C10H12N5O10P2 [cytosol] + H+ [cytosol] + Myo-Inositol [cytosol] + Phosphate [cytosol]

39. Propionate transport inout via proton symport (PPAt6)
   H+ [extracellular space] + Propionate (n-C3:0) [extracellular space] => H+ [cytosol] + Propionate (n-C3:0) [cytosol]

40. D malate transport in via proton symport (MAL_Dt2)
   H+ [extracellular space] + D-Malate [extracellular space] => H+ [cytosol] + D-Malate [cytosol]

41. Pyruvate transport in via proton symport (PYRt2)
   H+ [extracellular space] + Pyruvate [extracellular space] => H+ [cytosol] + Pyruvate [cytosol]

42. LACLt2
   L-Lactate [extracellular space] <=> L-Lactate [cytosol]
   Genes: ABAYE3799

43. 2-Oxobutanoate transport (transport mechanism unknown - evidence from biolog data) (2OBUT_Et)
   2-Oxobutanoate [extracellular space] <=> 2-Oxobutanoate [cytosol]

44. 2-Oxobutanoate formate lyase (OBTFL), EC 2.3.1, 2.3.1.54
   2-Oxobutanoate + Coenzyme A => Formate + Propanoyl-CoA  (cytosol)

45. GAR transformylase-T (GART), EC 2.1.2, 2.1.2.-
   ATP C10H12N5O13P3 + Formate + N1-(5-Phospho-D-ribosyl)glycinamide => ADP C10H12N5O10P2 + N2-Formyl-N1-(5-phospho-D-ribosyl)glycinamide + H+ + Phosphate  (cytosol)
   Genes: ABAYE2179

46. FGFT
   N2-Formyl-N1-(5-phospho-D-ribosyl)glycinamide + 3 H+ + 5,6,7,8-Tetrahydrofolate => N1-(5-Phospho-D-ribosyl)glycinamide + H2O + 5,10-Methenyltetrahydrofolate  (cytosol)
   Genes: ABAYE0888 or ABAYE2179

47. Purine-nucleoside phosphorylase (Adenosine) (PUNP1), EC 2.4.2.1
   Adenosine + Phosphate <=> Adenine + Alpha-D-Ribose 1-phosphate  (cytosol)
   Genes: ABAYE0062

48. Glycine oxidase (GLYO1), EC 1.4.3.19, 1.4.3.3
   Glycine + H2O + O2 => Glyoxylate + Hydrogen peroxide + Ammonium  (cytosol)
   Genes: ABAYE2910

49. HPOXR
   2 Hydrogen peroxide => 2 H2O + 2 O2  (cytosol)

50. Methyl cis aconitase (MCA)
   2-Methylcitrate => Methylisocitrate  (cytosol)

51. 3-oxopropionyl-CoA:NAD+ oxidoreductase (OCDOR)
   H+ + Malonyl CoA C24H33N7O19P3S + Nicotinamide adenine dinucleotide phosphate - reduced => 3-oxopropionyl-CoA + H2O + Nicotinamide adenine dinucleotide phosphate  (cytosol)

52. 3-hydroxypropionyl-CoA:NADP+ oxidoreductase (HPCOR), EC 1.1.1.-
   3-oxopropionyl-CoA + H+ + Nicotinamide adenine dinucleotide phosphate - reduced => 3-Hydroxypropionyl-CoA + Nicotinamide adenine dinucleotide phosphate  (cytosol)

53. Citrate lyase (CITL), EC 4.1.3.6
   Citrate => Acetate + Oxaloacetate  (cytosol)

54. GLCD
   D-Glucose + Nicotinamide adenine dinucleotide phosphate => D-Gluconate + Nicotinamide adenine dinucleotide phosphate - reduced  (cytosol)
   Genes: ABAYE0351

55. ARApts
   Phosphoenolpyruvate [cytosol] + D-Xylose [extracellular space] => Pyruvate [cytosol] + D-Xylulose 5-phosphate [cytosol]

56. XYLpts
   D-Xylose [extracellular space] => D-Xylulose 5-phosphate [cytosol]

57. Nitrite transport, extracellular (NARK)
   Nitrite [extracellular space] => Nitrite [cytosol]
   Genes: ABAYE1150 or ABAYE1725 or ABAYE1768 or ABAYE1785

58. DNA
   4.4 ATP C10H12N5O13P3 + 0.987 DATP C10H12N5O12P3 + 0.631 DCTP C9H12N3O13P3 + 0.631 DGTP C10H12N5O13P3 + 0.987 DTTP C10H13N2O14P3 => 4.4 ADP C10H12N5O10P2 + 4.4 Phosphate + 3.237 Diphosphate  (cytosol)

59. Dna sink transport reaction (DNADRAIN)
   =>

60. RNA
   2.045 ATP C10H12N5O13P3 + 0.686 CTP C9H12N3O14P3 + 0.92 GTP C10H12N5O14P3 + 0.689 UTP C9H11N2O15P3 => 1.25 ADP C10H12N5O10P2 + 1.25 Phosphate + 3.091 Diphosphate + RNA c  (cytosol)

61. CAV
   0.163 Coenzyme A + 0.159 Flavin adenine dinucleotide oxidized + 0.274 FMN C17H19N4O9P + 0.405 Menaquinone 8 + 0.188 Nicotinamide adenine dinucleotide + 0.168 Nicotinamide adenine dinucleotide phosphate + 0.739 Pyridoxine + 0.281 5,6,7,8-Tetrahydrofolate => Cav c  (cytosol)

62. PHOSPHOLIPID
   0.12 2-Acyl-sn-glycero-3-phosphoethanolamine (n-C16:0) + 0.168 Cardiolipin (tetrahexadecanoyl, n-C16:0) + 0.548 Phosphatidylethanolamine (dihexadecanoyl, n-C16:0) + 0.302 Phosphatidylglycerol (dihexadecanoyl, n-C16:0) => Phospholipid c  (cytosol)

63. LIPIDS
   0.157 Beta hydroxy dodecanoic acid + 0.058 Decanoyl acyl carrier protein + 0.185 Dodecanoyl-ACP + 0.067 Heptadecanoyl-ACP + 0.06 Heptadecenoyl-ACP + 1.082 Hexanoyl acyl carrier protein + 0.74 Hexadecenoyl-ACP + 0.032 Octanoyl acyl carrier protein + 1.443 Octadecenoyl-ACP + 0.012 Pentadecanoyl-ACP + 0.013 Tetradecanoyl-ACP => 3.692 Acyl carrier protein + Lipids c  (cytosol)

64. LPS_1
   0.079 Beta hydroxy dodecanoic acid + 0.071 Beta hydroxy tetradecanoic acid + 0.037 Dodecanoyl-ACP + 0.018 DTDP-L-rhamnose + 0.821 D-Glucose + 0.014 Hexanoyl acyl carrier protein + 0.182 3-Deoxy-D-manno-2-octulosonate + 0.009 Octanoyl acyl carrier protein + 0.008 Octadecenoyl-ACP + 0.255 UDP N acetyl D galactosamine C17H25N3O17P2 + 0.365 UDP-N-acetyl-D-glucosamine + 0.656 UDPgalactose => 0.068 Acyl carrier protein + 0.068 DTDP C10H13N2O11P2 + Lps c + 1.276 UDP C9H11N2O12P2  (cytosol)

65. 5-methyltetrahydropteroyltriglutamate methyltransferase (MHPGLUT2)
   S-Adenosyl-L-homocysteine + H+ + 5 Methyltetrahydropteroyltri L glutamate C25H36N8O12 => S-Adenosyl-L-methionine + Tetrahydropteroyltri L glutamate C24H34N8O12  (cytosol)

66. ABAH
   2-Octaprenyl-3-methyl-6-methoxy- 1,4-benzoquinol + S-Adenosyl-L-methionine <=> S-Adenosyl-L-homocysteine + H+ + Ubiquinone-8  (cytosol)
   Genes: ABAYE3834

67. Homocysteine S-methyltransferase (HCYSMT), EC 2.1.1, 2.1.1.10
   S-Adenosyl-L-methionine + L-Homocysteine => S-Adenosyl-L-homocysteine + H+ + L-Methionine  (cytosol)
   Genes: ABAYE2871